Metabolic pathways - Hydrogenophaga crocea (part 3 of 8)
KEGG pathway hcz01100
Organism: Hydrogenophaga crocea (Prokaryotes > Bacteria > Betaproteobacteria > Hydrogenophaga)
The steps and any description are KEGG's general ones. This genome's genes are matched to them by orthology.

[Pentose phosphate pathway, non-oxidative phase, fructose-6P => ribose-5P (module M00007, complete in this genome)]
5) D-Ribulose 5-phosphate <=> D-Ribose 5-phosphate. D-Ribose 5-phosphate <=> D-Ribulose 5-phosphate (R01056, EC 5.3.1.6). Catalysed by ribose 5-phosphate isomerase A: rpiA (G9Q37_08040).

[Coenzyme A biosynthesis, pantothenate => CoA (module M00120, complete in this genome)]
1) Pantothenate <=> D-4'-Phosphopantothenate. ATP + Pantothenate <=> ADP + D-4'-Phosphopantothenate (R03018, EC 2.7.1.33). Catalysed by type III pantothenate kinase: G9Q37_13205.
2) D-4'-Phosphopantothenate <=> (R)-4'-Phosphopantothenoyl-L-cysteine. CTP + D-4'-Phosphopantothenate + L-Cysteine <=> CMP + Diphosphate + (R)-4'-Phosphopantothenoyl-L-cysteine (R04231, EC 6.3.2.5). Catalysed by phosphopantothenoylcysteine decarboxylase / phosphopantothenate---cysteine ligase: coaBC (G9Q37_10035).
3) (R)-4'-Phosphopantothenoyl-L-cysteine <=> Pantetheine 4'-phosphate. (R)-4'-Phosphopantothenoyl-L-cysteine <=> Pantetheine 4'-phosphate + CO2 (R03269, EC 4.1.1.36). Catalysed by phosphopantothenoylcysteine decarboxylase / phosphopantothenate---cysteine ligase: coaBC.
4) Pantetheine 4'-phosphate <=> Dephospho-CoA. ATP + Pantetheine 4'-phosphate <=> Diphosphate + Dephospho-CoA (R03035, EC 2.7.7.3). Catalysed by pantetheine-phosphate adenylyltransferase: coaD (G9Q37_11410).
5) Dephospho-CoA <=> CoA. ATP + Dephospho-CoA <=> ADP + CoA (R00130, EC 2.7.1.24). Catalysed by dephospho-CoA kinase: G9Q37_21035.

[Biotin biosynthesis, pimeloyl-ACP/CoA => biotin (module M00123, complete in this genome)]
1) Pimeloyl-[acyl-carrier protein] <=> 8-Amino-7-oxononanoate. Pimeloyl-[acyl-carrier protein] + L-Alanine <=> 8-Amino-7-oxononanoate + Acyl-carrier protein + CO2 (R10124, EC 2.3.1.47). Catalysed by 8-amino-7-oxononanoate synthase: G9Q37_13645.
2) New starting compound: Pimeloyl-CoA <=> 8-Amino-7-oxononanoate. Pimeloyl-CoA + L-Alanine <=> 8-Amino-7-oxononanoate + CoA + CO2 (R03210, EC 2.3.1.47). Catalysed by 8-amino-7-oxononanoate synthase: G9Q37_13645.
3) 8-Amino-7-oxononanoate <=> 7,8-Diaminononanoate. S-Adenosyl-L-methionine + 8-Amino-7-oxononanoate <=> S-Adenosyl-4-methylthio-2-oxobutanoate + 7,8-Diaminononanoate (R03231, EC 2.6.1.62). Catalysed by adenosylmethionine---8-amino-7-oxononanoate aminotransferase: G9Q37_13640.
4) 7,8-Diaminononanoate <=> Dethiobiotin. ATP + 7,8-Diaminononanoate + CO2 <=> ADP + Orthophosphate + Dethiobiotin (R03182, EC 6.3.3.3). Catalysed by dethiobiotin synthetase: bioD (G9Q37_13650).
5) Dethiobiotin <=> Biotin. Dethiobiotin + Sulfur donor + 2 S-Adenosyl-L-methionine + 2 e- + 2 H+ <=> Biotin + 2 L-Methionine + 2 5'-Deoxyadenosine (R01078, EC 2.8.1.6). Catalysed by biotin synthase: bioB (G9Q37_09190).

[Molybdenum cofactor biosynthesis, GTP => molybdenum cofactor (module M00880, complete in this genome)]
1) GTP <=> (8S)-3',8-Cyclo-7,8-dihydroguanosine 5'-triphosphate. GTP + S-Adenosyl-L-methionine + Reduced acceptor <=> (8S)-3',8-Cyclo-7,8-dihydroguanosine 5'-triphosphate + 5'-Deoxyadenosine + L-Methionine + Acceptor (R09394, EC 4.1.99.22). Catalysed by GTP 3',8-cyclase: moaA (G9Q37_07805).
2) (8S)-3',8-Cyclo-7,8-dihydroguanosine 5'-triphosphate <=> Precursor Z. (8S)-3',8-Cyclo-7,8-dihydroguanosine 5'-triphosphate + H2O <=> Precursor Z + Diphosphate (R11372, EC 4.6.1.17). Catalysed by cyclic pyranopterin monophosphate synthase: moaC (G9Q37_16835).
3) Precursor Z <=> Molybdopterin. Precursor Z + 2 Thiocarboxy-[sulfur-carrier protein] <=> Molybdopterin + 2 Sulfur-carrier protein (R09395, EC 2.8.1.12). Catalysed by molybdopterin synthase catalytic subunit: G9Q37_09325.
4) Molybdopterin <=> Adenylated molybdopterin. ATP + Molybdopterin <=> Diphosphate + Adenylated molybdopterin (R09726, EC 2.7.7.75). Catalysed by molybdopterin adenylyltransferase: mog (G9Q37_03015).
5) Adenylated molybdopterin <=> Molybdoenzyme molybdenum cofactor. Adenylated molybdopterin + Molybdate <=> Molybdoenzyme molybdenum cofactor + AMP + H2O (R09735, EC 2.10.1.1). Catalysed by molybdopterin molybdotransferase: G9Q37_07815, G9Q37_09335.

[Adenine ribonucleotide biosynthesis, IMP => ADP,ATP (module M00049, complete in this genome)]
1) IMP <=> N6-(1,2-Dicarboxyethyl)-AMP. GTP + IMP + L-Aspartate <=> GDP + Orthophosphate + N6-(1,2-Dicarboxyethyl)-AMP (R01135, EC 6.3.4.4). Catalysed by adenylosuccinate synthase: G9Q37_08570.
2) N6-(1,2-Dicarboxyethyl)-AMP <=> AMP. N6-(1,2-Dicarboxyethyl)-AMP <=> Fumarate + AMP (R01083, EC 4.3.2.2). Catalysed by adenylosuccinate lyase: purB.
3) AMP <=> ADP. ATP + AMP <=> 2 ADP (R00127, EC 2.7.4.3). Catalysed by adenylate kinase: adk (G9Q37_06315).
4) ADP <=> ATP. ATP + NDP <=> ADP + Nucleoside triphosphate (R00331, EC 2.7.4.6). Catalysed by nucleoside-diphosphate kinase: ndk.

[CMP-KDO biosynthesis, ribulose-5P => CMP-KDO (module M00063, complete in this genome)]
1) D-Ribulose 5-phosphate <=> D-Arabinose 5-phosphate. D-Arabinose 5-phosphate <=> D-Ribulose 5-phosphate (R01530, EC 5.3.1.13). Catalysed by arabinose-5-phosphate isomerase: G9Q37_17105.
2) D-Arabinose 5-phosphate <=> 3-Deoxy-D-manno-octulosonate 8-phosphate. 3-Deoxy-D-manno-octulosonate 8-phosphate + Orthophosphate <=> Phosphoenolpyruvate + D-Arabinose 5-phosphate + H2O (R03254, EC 2.5.1.55). Catalysed by 2-dehydro-3-deoxyphosphooctonate aldolase (KDO 8-P synthase): kdsA (G9Q37_04580).
3) 3-Deoxy-D-manno-octulosonate 8-phosphate <=> 3-Deoxy-D-manno-octulosonate. 3-Deoxy-D-manno-octulosonate 8-phosphate + H2O <=> 3-Deoxy-D-manno-octulosonate + Orthophosphate (R03350, EC 3.1.3.45). Catalysed by 3-deoxy-D-manno-octulosonate 8-phosphate phosphatase (KDO 8-P phosphatase): G9Q37_17100.
4) 3-Deoxy-D-manno-octulosonate <=> CMP-3-deoxy-D-manno-octulosonate. CTP + 3-Deoxy-D-manno-octulosonate <=> Diphosphate + CMP-3-deoxy-D-manno-octulosonate (R03351, EC 2.7.7.38). Catalysed by 3-deoxy-manno-octulosonate cytidylyltransferase (CMP-KDO synthetase): kdsB (G9Q37_06320).

[Entner-Doudoroff pathway, glucose-6P => glyceraldehyde-3P + pyruvate (module M00008, complete in this genome)]
1) beta-D-Glucose 6-phosphate <=> D-Glucono-1,5-lactone 6-phosphate. beta-D-Glucose 6-phosphate + NADP+ <=> D-Glucono-1,5-lactone 6-phosphate + NADPH + H+ (R02736, EC 1.1.1.363, 1.1.1.49). Catalysed by glucose-6-phosphate 1-dehydrogenase: zwf (G9Q37_10260).
2) D-Glucono-1,5-lactone 6-phosphate <=> 6-Phospho-D-gluconate. D-Glucono-1,5-lactone 6-phosphate + H2O <=> 6-Phospho-D-gluconate (R02035, EC 3.1.1.31). Catalysed by 6-phosphogluconolactonase: pgl (G9Q37_10265).
3) 6-Phospho-D-gluconate <=> 2-Dehydro-3-deoxy-6-phospho-D-gluconate. 6-Phospho-D-gluconate <=> 2-Dehydro-3-deoxy-6-phospho-D-gluconate + H2O (R02036, EC 4.2.1.12). Catalysed by phosphogluconate dehydratase: G9Q37_10270.
4) 2-Dehydro-3-deoxy-6-phospho-D-gluconate <=> D-Glyceraldehyde 3-phosphate + Pyruvate (R05605, EC 4.1.2.14). Catalysed by 2-dehydro-3-deoxyphosphogluconate aldolase / (4S)-4-hydroxy-2-oxoglutarate aldolase: eda (G9Q37_10275).

[Glycine cleavage system (module M00621, complete in this genome)]
1) Glycine + Lipoylprotein <=> [Protein]-S8-aminomethyldihydrolipoyllysine + CO2 (R03425, EC 1.4.4.2). Catalysed by glycine cleavage system P protein (glycine dehydrogenase): gcvP (G9Q37_04110).
2) [Protein]-S8-aminomethyldihydrolipoyllysine + Tetrahydrofolate <=> Dihydrolipoylprotein + 5,10-Methylenetetrahydrofolate + Ammonia (R04125, EC 2.1.2.10). Catalysed by glycine cleavage system T protein (aminomethyltransferase): gcvT (G9Q37_04120).
3) Dihydrolipoylprotein <=> Lipoylprotein. Dihydrolipoylprotein + NAD+ <=> Lipoylprotein + NADH + H+ (R03815, EC 1.8.1.4). Catalysed by dihydrolipoyl dehydrogenase: lpdA.
4) From the substrate of step 2: Glycine + Tetrahydrofolate <=> Ammonia + 5,10-Methylenetetrahydrofolate. Glycine + Tetrahydrofolate + NAD+ <=> 5,10-Methylenetetrahydrofolate + Ammonia + CO2 + NADH + H+ (R01221, EC 1.4.1.27). Catalysed by glycine cleavage system P protein (glycine dehydrogenase): gcvP; dihydrolipoyl dehydrogenase: lpdA; glycine cleavage system T protein (aminomethyltransferase): gcvT; glycine cleavage system H protein: gcvH (G9Q37_04115).

[Leucine biosynthesis, 2-oxoisovalerate => 2-oxoisocaproate (module M00432, complete in this genome)]
1) 3-Methyl-2-oxobutanoic acid + Acetyl-CoA <=> alpha-Isopropylmalate. alpha-Isopropylmalate + CoA <=> Acetyl-CoA + 3-Methyl-2-oxobutanoic acid + H2O (R01213, EC 2.3.3.13). Catalysed by 2-isopropylmalate synthase: G9Q37_08360, leuA (G9Q37_08365).
2) alpha-Isopropylmalate => (2R,3S)-3-Isopropylmalate. alpha-Isopropylmalate <=> 2-Isopropylmaleate + H2O (R03968, EC 4.2.1.33). Catalysed by 3-isopropylmalate/(R)-2-methylmalate dehydratase large subunit: leuC (G9Q37_02190); 3-isopropylmalate/(R)-2-methylmalate dehydratase small subunit: leuD (G9Q37_02180). Then: (2R,3S)-3-Isopropylmalate <=> 2-Isopropylmaleate + H2O (R04001, EC 4.2.1.33). Catalysed by 3-isopropylmalate/(R)-2-methylmalate dehydratase large subunit: leuC; 3-isopropylmalate/(R)-2-methylmalate dehydratase small subunit: leuD.
3) (2R,3S)-3-Isopropylmalate <=> 4-Methyl-2-oxopentanoate. (2R,3S)-3-Isopropylmalate + NAD+ <=> (2S)-2-Isopropyl-3-oxosuccinate + NADH + H+ (R04426, EC 1.1.1.85). Catalysed by 3-isopropylmalate dehydrogenase: leuB (G9Q37_02175). Then: 4-Methyl-2-oxopentanoate + CO2 <=> (2S)-2-Isopropyl-3-oxosuccinate (R01652). Non-enzymatic.

[Fatty acid biosynthesis, initiation (module M00082, complete in this genome)]
1) Acetyl-CoA <=> Malonyl-CoA. ATP + Acetyl-CoA + HCO3- <=> ADP + Orthophosphate + Malonyl-CoA (R00742, EC 6.4.1.2). Catalysed by acetyl-CoA carboxylase, biotin carboxylase subunit: accC (G9Q37_12510); acetyl-CoA carboxylase carboxyl transferase subunit alpha: G9Q37_04465; acetyl-CoA carboxylase carboxyl transferase subunit beta: G9Q37_02140; acetyl-CoA carboxylase biotin carboxyl carrier protein: G9Q37_12515.
2) Malonyl-CoA <=> Malonyl-[acyl-carrier protein]. Malonyl-CoA + Acyl-carrier protein <=> CoA + Malonyl-[acyl-carrier protein] (R01626, EC 2.3.1.39). Catalysed by [acyl-carrier-protein] S-malonyltransferase: fabD (G9Q37_02045).
3) From the substrate of step 1: Acetyl-CoA <=> Acetyl-[acyl-carrier protein]. Reaction R01624. No gene is listed for this step.
4) Acetyl-[acyl-carrier protein] + Malonyl-[acyl-carrier protein] <=> Acetoacetyl-[acp]. Reaction R04355 (G9Q37_09830, fabF), as in step 1 of module M00083.
  Alternative to steps 3-4: Acetyl-CoA + Malonyl-[acyl-carrier protein] <=> Acetoacetyl-[acp]. Acetyl-CoA + Malonyl-[acyl-carrier protein] <=> Acetoacetyl-[acp] + CoA + CO2 (R10707, EC 2.3.1.180). Catalysed by 3-oxoacyl-[acyl-carrier-protein] synthase III: G9Q37_02040.

[dTDP-L-Rha biosynthesis, Glc-1P => dTDP-L-Rha (module M00793, complete in this genome)]
1) D-Glucose 1-phosphate <=> dTDP-glucose. dTTP + D-Glucose 1-phosphate <=> Diphosphate + dTDP-glucose (R02328, EC 2.7.7.24). Catalysed by glucose-1-phosphate thymidylyltransferase: rfbA (G9Q37_18425).
2) dTDP-glucose <=> dTDP-4-oxo-6-deoxy-D-glucose. dTDP-glucose <=> dTDP-4-oxo-6-deoxy-D-glucose + H2O (R06513, EC 4.2.1.46). Catalysed by dTDP-glucose 4,6-dehydratase: rfbB (G9Q37_18435).
3) dTDP-4-oxo-6-deoxy-D-glucose <=> dTDP-4-dehydro-beta-L-rhamnose (R06514, EC 5.1.3.13). Catalysed by dTDP-4-dehydrorhamnose 3,5-epimerase: rfbC (G9Q37_18420).
4) dTDP-4-dehydro-beta-L-rhamnose <=> dTDP-L-rhamnose. dTDP-L-rhamnose + NADP+ <=> dTDP-4-dehydro-beta-L-rhamnose + NADPH + H+ (R02777, EC 1.1.1.133). Catalysed by dTDP-4-dehydrorhamnose reductase: rfbD (G9Q37_18430).

[Lipoic acid biosynthesis, plants and bacteria, octanoyl-ACP => dihydrolipoyl-E2/H (module M00881, complete in this genome)]
1) Octanoyl-[acp] <=> [Lipoyl-carrier protein E2]-N6-octanoyl-L-lysine. Octanoyl-[acp] + Lipoyl-carrier protein E2 <=> [Lipoyl-carrier protein E2]-N6-octanoyl-L-lysine + Acyl-carrier protein (R12427, EC 2.3.1.181). Catalysed by lipoyl(octanoyl) transferase: lipB (G9Q37_15990).
2) [Lipoyl-carrier protein E2]-N6-octanoyl-L-lysine <=> Enzyme N6-(dihydrolipoyl)lysine. [Lipoyl-carrier protein E2]-N6-octanoyl-L-lysine + [Fe-S] cluster scaffold protein carrying a [4Fe-4S]2+ cluster + 2 S-Adenosyl-L-methionine + 2 Reduced [2Fe-2S] ferredoxin + 8 H+ <=> Enzyme N6-(dihydrolipoyl)lysine + [Fe-S] cluster scaffold protein + 2 Hydrogen sulfide + 4 Fe2+ + 2 L-Methionine + 2 5'-Deoxyadenosine + 2 Oxidized [2Fe-2S] ferredoxin (R12423, EC 2.8.1.8). Catalysed by lipoyl synthase: lipA (G9Q37_15995).
3) From the substrate of step 1: Octanoyl-[acp] <=> [Glycine cleavage system H]-N6-octanoyl-L-lysine. Octanoyl-[acp] + Glycine cleavage system H <=> [Glycine cleavage system H]-N6-octanoyl-L-lysine + Acyl-carrier protein (R12428, EC 2.3.1.181). Catalysed by lipoyl(octanoyl) transferase: lipB.
4) [Glycine cleavage system H]-N6-octanoyl-L-lysine <=> Dihydrolipoylprotein. [Glycine cleavage system H]-N6-octanoyl-L-lysine + [Fe-S] cluster scaffold protein carrying a [4Fe-4S]2+ cluster + 2 S-Adenosyl-L-methionine + 2 Reduced [2Fe-2S] ferredoxin + 8 H+ <=> Dihydrolipoylprotein + [Fe-S] cluster scaffold protein + 2 Hydrogen sulfide + 4 Fe2+ + 2 L-Methionine + 2 5'-Deoxyadenosine + 2 Oxidized [2Fe-2S] ferredoxin (R12424, EC 2.8.1.8). Catalysed by lipoyl synthase: lipA.

[Guanine ribonucleotide degradation, GMP => Urate (module M00959, complete in this genome)]
1) GMP <=> Guanosine. GMP + H2O <=> Guanosine + Orthophosphate (R01227, EC 3.1.3.5). Catalysed by 5'-nucleotidase: G9Q37_20540; 5'/3'-nucleotidase: surE; 5'-nucleotidase / UDP-sugar diphosphatase: G9Q37_00340.
2) Guanosine <=> Guanine. Guanosine + Orthophosphate <=> Guanine + alpha-D-Ribose 1-phosphate (R02147, EC 2.4.2.1). Catalysed by purine-nucleoside/S-methyl-5'-thioadenosine phosphorylase / adenosine deaminase: pgeF; purine/pyrimidine-nucleoside phosphorylase: G9Q37_01735.
3) Guanine <=> Xanthine. Guanine + H2O <=> Xanthine + Ammonia (R01676, EC 3.5.4.3). Catalysed by guanine deaminase: guaD (G9Q37_01390).
4) Xanthine <=> Urate. Reaction R02103 (xdhA, xdhB), as in step 7 of module M00958.

[Serine biosynthesis, glycerate-3P => serine (module M00020, complete in this genome)]
1) 3-Phospho-D-glycerate <=> 3-Phosphonooxypyruvate. 3-Phospho-D-glycerate + NAD+ <=> 3-Phosphonooxypyruvate + NADH + H+ (R01513, EC 1.1.1.95). Catalysed by D-3-phosphoglycerate dehydrogenase / 2-oxoglutarate reductase: G9Q37_01290, G9Q37_04165, G9Q37_06285.
2) 3-Phosphonooxypyruvate <=> O-Phospho-L-serine. O-Phospho-L-serine + 2-Oxoglutarate <=> 3-Phosphonooxypyruvate + L-Glutamate (R04173, EC 2.6.1.52). Catalysed by phosphoserine aminotransferase: serC (G9Q37_03890).
3) O-Phospho-L-serine <=> L-Serine. O-Phospho-L-serine + H2O <=> L-Serine + Orthophosphate (R00582, EC 3.1.3.3). Catalysed by phosphoserine phosphatase: serB (G9Q37_08965).

[Phenylalanine biosynthesis, chorismate => phenylpyruvate => phenylalanine (module M00024, complete in this genome)]
1) Chorismate <=> Prephenate (R01715, EC 5.4.99.5). Catalysed by chorismate mutase / prephenate dehydratase: pheA (G9Q37_03885).
2) Prephenate <=> Phenylpyruvate. Prephenate <=> Phenylpyruvate + H2O + CO2 (R01373, EC 4.2.1.51). Catalysed by chorismate mutase / prephenate dehydratase: pheA.
3) Phenylpyruvate <=> L-Phenylalanine. L-Phenylalanine + 2-Oxoglutarate <=> Phenylpyruvate + L-Glutamate (R00694, EC 2.6.1.57, 2.6.1.9). Catalysed by histidinol-phosphate aminotransferase: G9Q37_20885; aromatic-amino-acid transaminase: G9Q37_06765.

[Tyrosine biosynthesis, chorismate => HPP => tyrosine (module M00025, complete in this genome)]
1) Chorismate <=> Prephenate. Reaction R01715 (pheA), as in step 1 of module M00024.
2) Prephenate <=> 3-(4-Hydroxyphenyl)pyruvate. Prephenate + NAD+ <=> 3-(4-Hydroxyphenyl)pyruvate + CO2 + NADH + H+ (R01728, EC 1.3.1.12). Catalysed by prephenate dehydrogenase: G9Q37_03880.
3) 3-(4-Hydroxyphenyl)pyruvate <=> L-Tyrosine. L-Tyrosine + 2-Oxoglutarate <=> 3-(4-Hydroxyphenyl)pyruvate + L-Glutamate (R00734, EC 2.6.1.57, 2.6.1.9). Catalysed by histidinol-phosphate aminotransferase: G9Q37_20885; aromatic-amino-acid transaminase: G9Q37_06765.

[Proline biosynthesis, glutamate => proline (module M00015, complete in this genome)]
1) L-Glutamate <=> L-Glutamyl 5-phosphate. ATP + L-Glutamate <=> ADP + L-Glutamyl 5-phosphate (R00239, EC 2.7.2.11). Catalysed by glutamate 5-kinase: G9Q37_21080.
2) L-Glutamyl 5-phosphate <=> L-Glutamate 5-semialdehyde. L-Glutamate 5-semialdehyde + Orthophosphate + NADP+ <=> L-Glutamyl 5-phosphate + NADPH + H+ (R03313, EC 1.2.1.41). Catalysed by glutamate-5-semialdehyde dehydrogenase: G9Q37_16290.
3) L-Glutamate 5-semialdehyde <=> (S)-1-Pyrroline-5-carboxylate. L-Glutamate 5-semialdehyde <=> (S)-1-Pyrroline-5-carboxylate + H2O (R03314). Non-enzymatic.
4) (S)-1-Pyrroline-5-carboxylate <=> L-Proline. L-Proline + NADP+ <=> (S)-1-Pyrroline-5-carboxylate + NADPH + H+ (R01251, EC 1.5.1.2). Catalysed by pyrroline-5-carboxylate reductase: G9Q37_14330.

[Assimilatory nitrate reduction, nitrate => ammonia (module M00531, complete in this genome)]
1) Nitrate <=> Nitrite. Nitrite + Acceptor + H2O <=> Nitrate + Reduced acceptor (R00798, EC 1.7.99.-). Catalysed by assimilatory nitrate reductase catalytic subunit: G9Q37_03075.
2) Nitrite <=> Ammonia. Ammonia + 3 NAD+ + 2 H2O <=> Nitrite + 3 NADH + 3 H+ (R00787, EC 1.7.1.4). Catalysed by nitrite reductase [NAD(P)H] small subunit: nirD (G9Q37_03080); nitrite reductase [NAD(P)H] large subunit: G9Q37_03085. Alternatively: Ammonia + 3 NADP+ + 2 H2O <=> Nitrite + 3 NADPH + 3 H+ (R00789, EC 1.7.1.4). Catalysed by nitrite reductase [NAD(P)H] small subunit: nirD; nitrite reductase [NAD(P)H] large subunit: G9Q37_03085.

[Phosphatidylethanolamine (PE) biosynthesis, PA => PS => PE (module M00093, complete in this genome)]
1) Phosphatidate <=> CDP-diacylglycerol. CTP + Phosphatidate <=> Diphosphate + CDP-diacylglycerol (R01799, EC 2.7.7.41). Catalysed by phosphatidate cytidylyltransferase: G9Q37_08840, G9Q37_12590.
2) CDP-diacylglycerol <=> Phosphatidylserine. CDP-diacylglycerol + L-Serine <=> CMP + Phosphatidylserine (R01800, EC 2.7.8.8). Catalysed by CDP-diacylglycerol---serine O-phosphatidyltransferase: pssA (G9Q37_08370).
3) Phosphatidylserine <=> Phosphatidylethanolamine. Phosphatidylserine <=> Phosphatidylethanolamine + CO2 (R02055, EC 4.1.1.65). Catalysed by phosphatidylserine decarboxylase: psd (G9Q37_10720), psd (G9Q37_13320).

[Arginine biosynthesis, ornithine => arginine (module M00844, complete in this genome)]
1) Carbamoyl phosphate + L-Ornithine <=> L-Citrulline. Carbamoyl phosphate + L-Ornithine <=> Orthophosphate + L-Citrulline (R01398, EC 2.1.3.3). Catalysed by ornithine carbamoyltransferase: argF (G9Q37_02330).
2) L-Citrulline + L-Aspartate <=> N-(L-Arginino)succinate. ATP + L-Citrulline + L-Aspartate <=> AMP + Diphosphate + N-(L-Arginino)succinate (R01954, EC 6.3.4.5). Catalysed by argininosuccinate synthase: argG (G9Q37_01730).
3) N-(L-Arginino)succinate <=> L-Arginine + Fumarate. N-(L-Arginino)succinate <=> Fumarate + L-Arginine (R01086, EC 4.3.2.1). Catalysed by argininosuccinate lyase: argH (G9Q37_11795).

[UDP-QuiNAc biosynthesis, UDP-GlcNAc => UDP-QuiNAc (module M01009, complete in this genome)]
1) UDP-N-acetyl-alpha-D-glucosamine <=> UDP-2-acetamido-4-dehydro-2,6-dideoxyglucose. UDP-N-acetyl-alpha-D-glucosamine <=> UDP-2-acetamido-4-dehydro-2,6-dideoxyglucose + H2O (R10266, EC 4.2.1.135). Catalysed by UDP-N-acetylglucosamine 4,6-dehydratase: G9Q37_18315.
2) UDP-2-acetamido-4-dehydro-2,6-dideoxyglucose <=> UDP-2-acetamido-2,6-dideoxy-alpha-D-glucose. UDP-2-acetamido-4-dehydro-2,6-dideoxyglucose + NADPH + H+ <=> UDP-2-acetamido-2,6-dideoxy-alpha-D-glucose + NADP+ (R12556, EC 1.1.1.426). Catalysed by UDP-N-acetyl-alpha-D-quinovosamine dehydrogenase: G9Q37_18330. Alternatively: UDP-2-acetamido-4-dehydro-2,6-dideoxyglucose + NADH + H+ <=> UDP-2-acetamido-2,6-dideoxy-alpha-D-glucose + NAD+ (R12760, EC 1.1.1.426). Catalysed by UDP-N-acetyl-alpha-D-quinovosamine dehydrogenase: G9Q37_18330.

[GDP-Man biosynthesis, Fru-6P => GDP-Man (module M01000, complete in this genome)]
1) D-Fructose 6-phosphate <=> D-Mannose 6-phosphate. D-Mannose 6-phosphate <=> D-Fructose 6-phosphate (R00772, EC 5.3.1.8). Catalysed by mannose-1-phosphate guanylyltransferase / mannose-6-phosphate isomerase: G9Q37_02005.
2) D-Mannose 6-phosphate <=> D-Mannose 1-phosphate (R01818, EC 5.4.2.8). Catalysed by phosphomannomutase: G9Q37_01845.
3) D-Mannose 1-phosphate <=> GDP-mannose. GTP + D-Mannose 1-phosphate <=> Diphosphate + GDP-mannose (R00885, EC 2.7.7.13). Catalysed by mannose-1-phosphate guanylyltransferase / mannose-6-phosphate isomerase: G9Q37_02005.

[Glutathione biosynthesis, glutamate => glutathione (module M00118, complete in this genome)]
1) L-Glutamate <=> gamma-L-Glutamyl-L-cysteine. ATP + L-Glutamate + L-Cysteine <=> ADP + Orthophosphate + gamma-L-Glutamyl-L-cysteine (R00894, EC 6.3.2.2). Catalysed by glutamate---cysteine ligase: G9Q37_02725, gshA (G9Q37_16260); glutamate---cysteine ligase / carboxylate-amine ligase: G9Q37_13345.
2) gamma-L-Glutamyl-L-cysteine <=> Glutathione. ATP + gamma-L-Glutamyl-L-cysteine + Glycine <=> ADP + Orthophosphate + Glutathione (R00497, EC 6.3.2.3). Catalysed by glutathione synthase: gshB (G9Q37_16245).

[Proline degradation, proline => glutamate (module M00970, complete in this genome)]
1) L-Proline <=> (S)-1-Pyrroline-5-carboxylate. L-Proline + Quinone <=> (S)-1-Pyrroline-5-carboxylate + Hydroquinone (R01253, EC 1.5.5.2). Catalysed by RHH-type transcriptional regulator, proline utilization regulon repressor / proline dehydrogenase / delta 1-pyrroline-5-carboxylate dehydrogenase: putA (G9Q37_10910).
2) (S)-1-Pyrroline-5-carboxylate <=> L-Glutamate 5-semialdehyde. L-Glutamate 5-semialdehyde <=> (S)-1-Pyrroline-5-carboxylate + H2O (R03314). Non-enzymatic.
3) L-Glutamate 5-semialdehyde <=> L-Glutamate. L-Glutamate 5-semialdehyde + NADP+ + H2O <=> L-Glutamate + NADPH + H+ (R13148, EC 1.2.1.88). Catalysed by RHH-type transcriptional regulator, proline utilization regulon repressor / proline dehydrogenase / delta 1-pyrroline-5-carboxylate dehydrogenase: putA.

[GDP-L-Fuc biosynthesis, GDP-Man => GDP-L-Fuc (module M01016, complete in this genome)]
1) GDP-mannose <=> GDP-4-dehydro-6-deoxy-D-mannose. GDP-mannose <=> GDP-4-dehydro-6-deoxy-D-mannose + H2O (R00888, EC 4.2.1.47). Catalysed by GDPmannose 4,6-dehydratase: gmd (G9Q37_00425), gmd (G9Q37_18410).
2) GDP-4-dehydro-6-deoxy-D-mannose <=> GDP-L-fucose. GDP-L-fucose + NADP+ <=> GDP-4-dehydro-6-deoxy-D-mannose + NADPH + H+ (R05692, EC 1.1.1.271). Catalysed by GDP-L-fucose synthase: G9Q37_00420, G9Q37_18415.

[UDP-GlcA/GalA biosynthesis, UDP-Glc => UDP-GlcA => UDP-GalA (module M00999, complete in this genome)]
1) UDP-glucose <=> UDP-glucuronate. UDP-glucose + H2O + 2 NAD+ <=> UDP-glucuronate + 2 NADH + 2 H+ (R00286, EC 1.1.1.22). Catalysed by UDPglucose 6-dehydrogenase: G9Q37_06915.
2) UDP-glucuronate <=> UDP-D-galacturonate (R01385, EC 5.1.3.6). Catalysed by UDP-glucuronate 4-epimerase: G9Q37_01200.

[Pentose phosphate pathway (Pentose phosphate cycle) (module M00004, partly present)]
1) beta-D-Glucose 6-phosphate <=> D-Glucono-1,5-lactone 6-phosphate. Reaction R02736 (zwf), as in step 1 of module M00008. Alternatively: beta-D-Glucose 6-phosphate + NAD+ <=> D-Glucono-1,5-lactone 6-phosphate + NADH + H+ (R10907, EC 1.1.1.363). Catalysed by glucose-6-phosphate 1-dehydrogenase: zwf.
2) D-Glucono-1,5-lactone 6-phosphate <=> 6-Phospho-D-gluconate. Reaction R02035 (pgl), as in step 2 of module M00008.
3) 6-Phospho-D-gluconate <=> D-Ribulose 5-phosphate. Reaction R01528 or R10221. No gene is listed for this step.
4) D-Ribulose 5-phosphate <=> D-Xylulose 5-phosphate. Reaction R01529 (rpe), as in step 4 of module M00007.
5) From the product of step 3: D-Ribulose 5-phosphate <=> D-Ribose 5-phosphate. Reaction R01056 (rpiA), as in step 5 of module M00007.
6) D-Ribose 5-phosphate + D-Xylulose 5-phosphate <=> Sedoheptulose 7-phosphate + D-Glyceraldehyde 3-phosphate. Reaction R01641 (G9Q37_09045, G9Q37_09050, tkt), as in step 3 of module M00007.
7) Sedoheptulose 7-phosphate + D-Glyceraldehyde 3-phosphate <=> D-Erythrose 4-phosphate + D-Fructose 6-phosphate. Reaction R08575 (tal), as in step 2 of module M00007.
8) D-Erythrose 4-phosphate + D-Xylulose 5-phosphate <=> D-Fructose 6-phosphate + D-Glyceraldehyde 3-phosphate. Reaction R01067 (G9Q37_09045, G9Q37_09050, tkt), as in step 1 of module M00007.
9) D-Fructose 6-phosphate <=> alpha-D-Glucose 6-phosphate. alpha-D-Glucose 6-phosphate <=> D-Fructose 6-phosphate (R13199, EC 5.3.1.9). Catalysed by glucose-6-phosphate isomerase: pgi (G9Q37_10280).
10) alpha-D-Glucose 6-phosphate <=> beta-D-Glucose 6-phosphate (R02739, EC 5.1.3.15, 5.3.1.9). Catalysed by glucose-6-phosphate 1-epimerase: G9Q37_20535; glucose-6-phosphate isomerase: pgi.

[Heme biosynthesis, plants and bacteria, glutamate => heme (module M00121, partly present)]
1) L-Glutamate <=> L-Glutamyl-tRNA(Glu). tRNA(Glu) + L-Glutamate + ATP <=> L-Glutamyl-tRNA(Glu) + Diphosphate + AMP (R05578, EC 6.1.1.17). Catalysed by glutamyl-tRNA synthetase: G9Q37_01770.
2) L-Glutamyl-tRNA(Glu) <=> (S)-4-Amino-5-oxopentanoate. L-Glutamyl-tRNA(Glu) + NADPH + H+ <=> (S)-4-Amino-5-oxopentanoate + tRNA(Glu) + NADP+ (R04109, EC 1.2.1.70). Catalysed by glutamyl-tRNA reductase: G9Q37_21125.
3) (S)-4-Amino-5-oxopentanoate <=> 5-Aminolevulinate. 5-Aminolevulinate <=> (S)-4-Amino-5-oxopentanoate (R02272, EC 5.4.3.8). Catalysed by glutamate-1-semialdehyde 2,1-aminomutase: G9Q37_10715, hemL (G9Q37_12290), G9Q37_17455.
4) 5-Aminolevulinate <=> Porphobilinogen. 2 5-Aminolevulinate <=> Porphobilinogen + 2 H2O (R00036, EC 4.2.1.24). Catalysed by porphobilinogen synthase: hemB (G9Q37_18570).
5) Porphobilinogen <=> Hydroxymethylbilane. 4 Porphobilinogen + H2O <=> Hydroxymethylbilane + 4 Ammonia (R00084, EC 2.5.1.61). Catalysed by hydroxymethylbilane synthase: hemC (G9Q37_01160).
6) Hydroxymethylbilane <=> Uroporphyrinogen III. Reaction R03165. No gene is listed for this step.
7) Uroporphyrinogen III <=> Coproporphyrinogen III. Uroporphyrinogen III <=> Coproporphyrinogen III + 4 CO2 (R03197, EC 4.1.1.37). Catalysed by uroporphyrinogen decarboxylase: G9Q37_18925.
8) Coproporphyrinogen III <=> Protoporphyrinogen IX. Coproporphyrinogen III + Oxygen <=> Protoporphyrinogen IX + 2 CO2 + 2 H2O (R03220, EC 1.3.3.3). Catalysed by coproporphyrinogen III oxidase: hemF (G9Q37_06530). Alternatively: Coproporphyrinogen III + 2 S-Adenosyl-L-methionine <=> Protoporphyrinogen IX + 2 CO2 + 2 L-Methionine + 2 5'-Deoxyadenosine (R06895, EC 1.3.98.3). Catalysed by oxygen-independent coproporphyrinogen III oxidase: hemN (G9Q37_05650).
9) Protoporphyrinogen IX <=> Protoporphyrin. Protoporphyrinogen IX + 3 Acceptor <=> Protoporphyrin + 3 Reduced acceptor (R12605, EC 1.3.99.-). Catalysed by protoporphyrinogen IX oxidase: G9Q37_16170.
10) Protoporphyrin <=> Heme. Protoporphyrin + Fe2+ <=> Heme + 2 H+ (R00310, EC 4.98.1.1). Catalysed by protoporphyrin/coproporphyrin ferrochelatase: G9Q37_04605.

[Glycolysis (Embden-Meyerhof pathway), glucose => pyruvate (module M00001, partly present)]
1) alpha-D-Glucose <=> alpha-D-Glucose 6-phosphate. ATP + alpha-D-Glucose <=> ADP + alpha-D-Glucose 6-phosphate (R01786, EC 2.7.1.2). Catalysed by glucokinase: glk (G9Q37_19555).
2) alpha-D-Glucose 6-phosphate <=> D-Fructose 6-phosphate. Reaction R13199 (pgi), as in step 9 of module M00004.
3) D-Fructose 6-phosphate <=> D-Fructose 1,6-bisphosphate. Reaction R00756 or R05805. No gene is listed for this step.
4) D-Fructose 1,6-bisphosphate <=> Glycerone phosphate + D-Glyceraldehyde 3-phosphate. Reaction R01068 (G9Q37_14430), as in step 7 of module M00003.
5) Glycerone phosphate <=> D-Glyceraldehyde 3-phosphate. Reaction R01015 (G9Q37_03140), as in step 6 of module M00003.
6) D-Glyceraldehyde 3-phosphate <=> 3-Phospho-D-glyceroyl phosphate. Reaction R01061 (gap), as in step 5 of module M00003.
7) 3-Phospho-D-glyceroyl phosphate <=> 3-Phospho-D-glycerate. Reaction R01512 (G9Q37_16585), as in step 4 of module M00003.
8) 3-Phospho-D-glycerate <=> 2-Phospho-D-glycerate. Reaction R01518 (gpmA, G9Q37_19505), as in step 3 of module M00003.
9) 2-Phospho-D-glycerate <=> Phosphoenolpyruvate. Reaction R00658 (eno), as in step 2 of module M00003.
10) Phosphoenolpyruvate <=> Pyruvate. ATP + Pyruvate <=> ADP + Phosphoenolpyruvate (R00200, EC 2.7.1.40). Catalysed by pyruvate kinase: pyk (G9Q37_14415).

[Methionine biosynthesis, aspartate => homoserine => methionine (module M00017, partly present)]
1) L-Aspartate <=> 4-Phospho-L-aspartate. Reaction R00480 (G9Q37_04475), as in step 1 of module M00016.
2) 4-Phospho-L-aspartate <=> L-Aspartate 4-semialdehyde. Reaction R02291 (asd), as in step 2 of module M00016.
3) L-Aspartate 4-semialdehyde <=> L-Homoserine. Reaction R01773 (G9Q37_09350), as in step 3 of module M00018. Alternatively: Reaction R01775 (G9Q37_09350), as in step 3 of module M00018.
4) L-Homoserine <=> O-Succinyl-L-homoserine. Succinyl-CoA + L-Homoserine <=> CoA + O-Succinyl-L-homoserine (R01777, EC 2.3.1.46). Catalysed by homoserine O-acetyltransferase/O-succinyltransferase: G9Q37_17080.
5) O-Succinyl-L-homoserine <=> L-Cystathionine. Reaction R03260. No gene is listed for this step.
6) From the product of step 3: L-Homoserine <=> O-Phospho-L-homoserine. Reaction R01771 (G9Q37_10690), as in step 4 of module M00018.
7) O-Phospho-L-homoserine <=> L-Cystathionine. Reaction R13363. No gene is listed for this step.
8) L-Cystathionine <=> L-Homocysteine. L-Cystathionine + H2O <=> L-Homocysteine + Ammonia + Pyruvate (R01286, EC 4.4.1.13). Catalysed by cysteine-S-conjugate beta-lyase: G9Q37_08560.
9) L-Homocysteine <=> L-Methionine. 5-Methyltetrahydrofolate + L-Homocysteine <=> Tetrahydrofolate + L-Methionine (R00946, EC 2.1.1.13). Catalysed by 5-methyltetrahydrofolate--homocysteine methyltransferase: G9Q37_17755, metH (G9Q37_17855). Alternatively: 5-Methyltetrahydropteroyltri-L-glutamate + L-Homocysteine <=> Tetrahydropteroyltri-L-glutamate + L-Methionine (R04405, EC 2.1.1.14). Catalysed by 5-methyltetrahydropteroyltriglutamate--homocysteine methyltransferase: G9Q37_02695.

[Cobalamin biosynthesis, cobyrinate a,c-diamide => cobalamin (module M00122, partly present)]
1) Cob(II)yrinate a,c diamide <=> Adenosyl cobyrinate a,c diamide. 2 ATP + 2 Cob(II)yrinate a,c diamide + [Reduced NADPH---hemoprotein reductase] <=> 2 Triphosphate + 2 Adenosyl cobyrinate a,c diamide + [Oxidized NADPH---hemoprotein reductase] (R12184, EC 2.5.1.17). Catalysed by cob(I)alamin adenosyltransferase: G9Q37_17615; cob(I)alamin adenosyltransferase: cobO (G9Q37_09210).
2) Adenosyl cobyrinate a,c diamide <=> Adenosyl cobyrinate hexaamide. Adenosyl cobyrinate a,c diamide + 4 L-Glutamine + 4 ATP + 4 H2O <=> Adenosyl cobyrinate hexaamide + 4 L-Glutamate + 4 Orthophosphate + 4 ADP (R05225, EC 6.3.5.10). Catalysed by adenosylcobyric acid synthase: G9Q37_09185.
3) Adenosyl cobyrinate hexaamide <=> Adenosyl cobinamide. ATP + Adenosyl cobyrinate hexaamide + (R)-1-Aminopropan-2-ol <=> ADP + Orthophosphate + Adenosyl cobinamide (R07302, EC 6.3.1.10). Catalysed by adenosylcobinamide-phosphate synthase: cobD (G9Q37_09200), G9Q37_10995.
4) Adenosyl cobinamide <=> Adenosyl cobinamide phosphate. Adenosyl cobinamide + ATP <=> Adenosyl cobinamide phosphate + ADP (R05221, EC 2.7.1.156). Catalysed by adenosylcobinamide kinase / adenosylcobinamide-phosphate guanylyltransferase: cobU (G9Q37_09230). Alternatively: Adenosyl cobinamide + GTP <=> Adenosyl cobinamide phosphate + GDP (R06558, EC 2.7.1.156). Catalysed by adenosylcobinamide kinase / adenosylcobinamide-phosphate guanylyltransferase: cobU.
